One subsystem of Microbacterium_sp__Leaf347_SEED_model (roschlec/phdproject), a genome-scale metabolic model of Microbacterium sp. Leaf347: 14 reactions and 12 genes.
The model file names no subsystems; reactions are grouped by the subsystem or pathway that their identifiers have in BiGG, VMH, KEGG or MetaCyc, so a group may be only a fragment of its pathway.

reaction | equation | compartment | EC | gene rule | PMID
dimethyallyl diphosphate:NADP+ oxidoreductase | NADPH + H+ + 1-Hydroxy-2-methyl-2-butenyl 4-diphosphate => H2O + NADP + DMAPP | cytosol_0 | 1.17.1.2 | fig|1736347.4.peg.1198 | -
Isopentenyl-diphosphate delta3-delta2-isomerase | Isopentenyldiphosphate <=> DMAPP | cytosol_0 | 5.3.3.2 | fig|1736347.4.peg.2598 | -
Dimethylallyl-diphosphate:isopentenyl-diphosphate | Isopentenyldiphosphate + DMAPP => PPi + H+ + Geranyldiphosphate | cytosol_0 | 2.5.1.1 | (fig|1736347.4.peg.1619 or fig|1736347.4.peg.2597) and (fig|1736347.4.peg.2597 or fig|1736347.4.peg.2752) and fig|1736347.4.peg.2597 and fig|1736347.4.peg.2597 | -
Geranyl-diphosphate:isopentenyl-diphosphate geranyltrans-transferase | Isopentenyldiphosphate + Geranyldiphosphate => PPi + H+ + Farnesyldiphosphate | cytosol_0 | 2.5.1.10 | ((fig|1736347.4.peg.2752 or fig|1736347.4.peg.2597) and (fig|1736347.4.peg.2597 or fig|1736347.4.peg.1619) and fig|1736347.4.peg.2597 and fig|1736347.4.peg.2597) or fig|1736347.4.peg.2597 | -
trans trans Farnesyl diphosphate isopentenyl diphosphate farnesyltranstransferase | Isopentenyldiphosphate + Farnesyldiphosphate => PPi + H+ + Geranylgeranyl diphosphate | cytosol_0 | 2.5.1.29 | fig|1736347.4.peg.2597 or (fig|1736347.4.peg.2752 or fig|1736347.4.peg.2597) or fig|1736347.4.peg.2596 | -
Undecaprenyl diphosphate synthase | 8 Isopentenyldiphosphate + Farnesyldiphosphate <=> 8 PPi + 8 H+ + Bactoprenyl diphosphate | cytosol_0 | 2.5.1.31 | fig|1736347.4.peg.208 or fig|1736347.4.peg.1208 | -
1-Deoxy-D-xylulose-5-phosphate isomeroreductase | NADP + 2-C-methyl-D-erythritol4-phosphate <=> NADPH + H+ + 1-deoxy-D-xylulose5-phosphate | cytosol_0 | 1.1.1.267 | fig|1736347.4.peg.1934 | -
1-hydroxy-2-methyl-2-(E)-butenyl 4-diphosphate reductase (dmpp) | NADH + H+ + 1-Hydroxy-2-methyl-2-butenyl 4-diphosphate => H2O + NAD + DMAPP | cytosol_0 | 1.17.1.2 | fig|1736347.4.peg.1198 | -
ATP:(R)-mevalonate 5-phosphotransferase | ATP + Mevalonic acid <=> ADP + H+ + 5-phosphomevalonate | cytosol_0 | 2.7.1.36 | fig|1736347.4.peg.1629 | -
isopentenyl diphosphate NAD plus oxidoreductase | NADH + H+ + 1-Hydroxy-2-methyl-2-butenyl 4-diphosphate => H2O + NAD + Isopentenyldiphosphate | cytosol_0 | 1.17.1.2 | fig|1736347.4.peg.1198 | -
isopentenyl-diphosphate:NAD(P)+ oxidoreductase | NADPH + H+ + 1-Hydroxy-2-methyl-2-butenyl 4-diphosphate => H2O + NADP + Isopentenyldiphosphate | cytosol_0 | 1.17.1.2 | fig|1736347.4.peg.1198 | -
CTP: 2-C-Methyl-D-erythritol 4-phosphate cytidylyltransferase | 2-C-methyl-D-erythritol4-phosphate + CTP => 4--cytidine5-diphospho-2-C-methyl-D-erythritol + PPi | cytosol_0 | 2.7.7.60 | unknown gene | -
ATP 4 Cytidine 5 diphospho 2 C methyl D erythritol 2 phosphotransferase | ATP + 4--cytidine5-diphospho-2-C-methyl-D-erythritol <=> ADP + H+ + 2-phospho-4--cytidine5-diphospho-2-C-methyl-D-erythritol | cytosol_0 | 2.7.1.148 | fig|1736347.4.peg.1261 | -
2 Phospho 4 cytidine 5 diphospho 2 C methyl D erythritol CMP lyase cyclizing | 2-phospho-4--cytidine5-diphospho-2-C-methyl-D-erythritol <=> CMP + 2-C-methyl-D-erythritol2-4-cyclodiphosphate | cytosol_0 | 4.6.1.12 | fig|1736347.4.peg.1393 | -

Subsystem: Terpenoid backbone biosynthesis